Multi-compartment Sulcia-Zinderia-Clastoptera model (na423/symbiosis_Warburg): Pyrimidine metabolism
Organism: an organism or community that the file does not name
29 reactions and 1 gene.

1. ZIN_NDPK3, EC 2.7.4.6
   ATP + CDP <-> ADP + CTP  (zinderia)
   Genes: ZICARI_122

2. ZIN_NDPK4, EC 2.7.4.6
   ATP + dTDP <-> ADP + dTTP  (zinderia)
   Genes: ZICARI_122

3. ZIN_NDPK6, EC 2.7.4.6
   ATP + dUDP <-> ADP + dUTP  (zinderia)
   Genes: ZICARI_122

4. ZIN_NDPK7, EC 2.7.4.6
   ADP + dCTP <-> ATP + dCDP  (zinderia)
   Genes: ZICARI_122

5. ZIN_NDPK2, EC 2.7.4.6
   ATP + UDP <-> ADP + UTP  (zinderia)
   Genes: ZICARI_122

6. CLA_TRDR, EC 1.8.1.9
   H+ + NADPH + Oxidized thioredoxin -> NADP+ + Reduced thioredoxin  (clastoptera)

7. CLA_RNDR3, EC 1.17.4.1
   dCDP + H2O + Oxidized thioredoxin <-> CDP + Reduced thioredoxin  (clastoptera)

8. CLA_NDPK3, EC 2.7.4.6
   ATP + CDP <-> ADP + CTP  (clastoptera)

9. CLA_RNDR4, EC 1.17.4.1
   dUDP + H2O + Oxidized thioredoxin <-> Reduced thioredoxin + UDP  (clastoptera)

10. CLA_ASPCT, EC 6.3.5.5
   L-Aspartate + Carbamoyl phosphate -> N-Carbamoyl-L-aspartate + H+ + Phosphate  (clastoptera)

11. CLA_DHORTS, EC 6.3.5.5
   N-Carbamoyl-L-aspartate + H+ <-> (S)-Dihydroorotate + H2O  (clastoptera)

12. CLA_DHORD2, EC 1.3.5.2
   (S)-Dihydroorotate + Ubiquinone-9 -> Orotate + Ubiquinol-9  (clastoptera)

13. CLA_ORPT, EC 2.4.2.10
   Orotate + 5-Phospho-alpha-D-ribose 1-diphosphate <-> Orotidine 5'-phosphate + Diphosphate  (clastoptera)

14. CLA_ORPDC, EC 2.4.2.10
   H+ + Orotidine 5'-phosphate -> CO2 + UMP  (clastoptera)

15. CLA_UMPK, EC 2.7.4.14
   ATP + UMP <-> ADP + UDP  (clastoptera)

16. CLA_CYTK1, EC 2.7.4.14
   ATP + CMP -> ADP + CDP  (clastoptera)

17. CLA_CYTK2, EC 2.7.4.14
   ATP + dCMP -> ADP + dCDP  (clastoptera)

18. CLA_NDPK7, EC 2.7.4.6
   ATP + dCDP -> ADP + dCTP  (clastoptera)

19. CLA_NDPK2, EC 2.7.4.6
   ATP + UDP -> ADP + UTP  (clastoptera)

20. CLA_CTPS1, EC 6.3.4.2
   ATP + Ammonium + UTP -> ADP + CTP + 2 H+ + Phosphate  (clastoptera)

21. CLA_CTPS2, EC 6.3.4.2
   ATP + L-Glutamine + H2O + UTP -> ADP + CTP + L-Glutamate + 2 H+ + Phosphate  (clastoptera)

22. CLA_DCMAH, EC 3.5.4.12
   dCMP + H2O + H+ -> dUMP + Ammonium  (clastoptera)

23. CLA_TMDS, EC 2.1.1.45
   dUMP + 5,10-Methylenetetrahydrofolate -> 7,8-Dihydrofolate + dTMP  (clastoptera)

24. CLA_DTMPK, EC 2.7.4.9
   ATP + dTMP <-> ADP + dTDP  (clastoptera)

25. CLA_NDPK4, EC 2.7.4.6
   ATP + dTDP -> ADP + dTTP  (clastoptera)

26. CLA_URIDK2r, EC 2.7.4.9
   ATP + dUMP <-> ADP + dUDP  (clastoptera)

27. CLA_NDPK6, EC 2.7.4.6
   ATP + dUDP <-> ADP + dUTP  (clastoptera)

28. CLA_DUTNH, EC 3.6.1.23, 3.6.1.9
   dUTP + H2O <-> dUMP + H+ + Diphosphate  (clastoptera)

29. CLA_NDP7, EC 3.6.1.6
   H2O + UDP -> H+ + Phosphate + UMP  (clastoptera)